Sulfur cycle - Altererythrobacter sp. B11
KEGG pathway alb01320
Organism: Altererythrobacter sp. B11 (Prokaryotes > Bacteria > Alphaproteobacteria > Altererythrobacter)
Genes are placed on KEGG's reference pathway by orthology. The organism may not use every step.
Class: Pathway map

[Assimilatory sulfate reduction, sulfate => H2S (module M00176, partly present)]
(1) Sulfate => Adenylyl sulfate. ATP + Sulfate <=> Diphosphate + Adenylyl sulfate (R00529, EC 2.7.7.4). Catalysed by bifunctional enzyme CysN/CysC: AEB_P0102; sulfate adenylyltransferase subunit 2: AEB_P0103.
(2) Adenylyl sulfate => 3'-Phosphoadenylyl sulfate. ATP + Adenylyl sulfate <=> ADP + 3'-Phosphoadenylyl sulfate (R00509, EC 2.7.1.25). Catalysed by bifunctional enzyme CysN/CysC: AEB_P0102.
(3) 3'-Phosphoadenylyl sulfate => Sulfite. Thioredoxin + 3'-Phosphoadenylyl sulfate <=> Thioredoxin disulfide + Sulfite + Adenosine 3',5'-bisphosphate (R02021, EC 1.8.4.8). Catalysed by phosphoadenosine phosphosulfate reductase: AEB_P3235.
(4) Sulfite => Hydrogen sulfide. Hydrogen sulfide + 3 NADP+ + 3 H2O <=> Sulfite + 3 NADPH + 3 H+ (R00858, EC 1.8.1.2). Catalysed by sulfite reductase (NADPH) hemoprotein beta-component: AEB_P3233.

[Further reactions]
Hydrogen sulfide => L-Cysteine. O-Acetyl-L-serine + Hydrogen sulfide <=> L-Cysteine + Acetate (R00897, EC 2.5.1.47). Catalysed by cysteine synthase: AEB_P2217, AEB_P3263.

[Modules complete in this genome]
Cysteine biosynthesis, serine => cysteine (M00021)
